Cardiolipin Biosynthesis CL(i-12:0/16:0/18:0/20:0) (SMP0686017)

Organism: Rattus norvegicus
Category: Metabolite Pathway / Metabolic
Propagated by homology from SMP0235177

Description:
Cardiolipin (CL) is an important component of the inner mitochondrial membrane where it constitutes about 20% of the total lipid composition. It is essential for the optimal function of numerous enzymes that are involved in mitochondrial energy metabolism (Wikipedia). Cardiolipin biosynthesis occurs mainly in the mitochondria, but there also exists an alternative synthesis route for CDP-diacylglycerol that takes place in the endoplasmic reticulum. This second route may supplement this pathway. All membrane-localized enzymes are coloured dark green in the image. First, dihydroxyacetone phosphate (or glycerone phosphate) from glycolysis is used by the cytosolic enzyme glycerol-3-phosphate dehydrogenase [NAD(+)] to synthesize sn-glycerol 3-phosphate. Second, the mitochondrial outer membrane enzyme glycerol-3-phosphate acyltransferase esterifies an acyl-group to the sn-1 position of sn-glycerol 3-phosphate to form 1-acyl-sn-glycerol 3-phosphate (lysophosphatidic acid or LPA). Third, the enzyme 1-acyl-sn-glycerol-3-phosphate acyltransferase converts LPA into phosphatidic acid (PA or 1,2-diacyl-sn-glycerol 3-phosphate) by esterifying an acyl-group to the sn-2 position of the glycerol backbone. PA is then transferred to the inner mitochondrial membrane to continue cardiolipin synthesis. Fourth, magnesium-dependent phosphatidate cytidylyltransferase catalyzes the conversion of PA into CDP-diacylglycerol. Fifth, CDP-diacylglycerol--glycerol-3-phosphate 3-phosphatidyltransferase synthesizes phosphatidylglycerophosphate (PGP). Sixth, phosphatidylglycerophosphatase and protein-tyrosine phosphatase dephosphorylates PGP to form phosphatidylglycerol (PG). Last, cardiolipin synthase catalyzes the synthesis of cardiolipin by transferring a phosphatidyl group from a second CDP-diacylglycerol to PG. It requires a divalent metal cation cofactor.

References:
PMID 15057822, PMID 22673903, PMID 15489334, PMID 15632090